Valine, leucine, and isoleucine metabolism in Homo sapiens
Subsystem of IEC1907 (opencobra/cobratoolbox), a genome-scale metabolic model of Homo sapiens. It holds 4 reactions and 5 genes.
The model file names no subsystems; reactions are grouped by the subsystem or pathway that their identifiers have in BiGG, VMH, KEGG or MetaCyc, so a group may be only a fragment of its pathway.

reaction | equation | compartment | EC | gene rule | PMID
MMEm: methylmalonyl-CoA epimerase/racemase | (R)-methylmalonyl-CoA(5-) <=> (S)-methylmalonyl-CoA(5-) | mitochondrion | 5.1.99.1 | MCEE | -
MMMm: methylmalonyl-CoA mutase | (R)-methylmalonyl-CoA(5-) <=> Succinyl-CoA | mitochondrion | 5.4.99.2 | MMUT | -
MMSAD1m: methylmalonate-semialdehyde dehydrogenase | CoA + NAD+ + 2-methyl-3-oxopropanoate => CO2 + NADH + Propanoyl-CoA | mitochondrion | 1.2.1.27 | ALDH6A1 | -
PPCOACm: Propionyl-CoA carboxylase, mitochondrial | ATP(4-) + Bicarbonate + Propanoyl-CoA => H+ + ADP + phosphate + (S)-methylmalonyl-CoA(5-) | mitochondrion | 6.4.1.3 | PCCB and PCCA | -

Genes: MCEE, MMUT, ALDH6A1, PCCB, PCCA